Glutathione metabolism in Chlamydia trachomatis L2b/8200/07
Subsystem of Path2Models BMID000000142329, a genome-scale metabolic model of Chlamydia trachomatis L2b/8200/07. It holds 4 reactions and 5 genes.
The model assigns no subsystems; reactions are grouped by the KEGG pathway of their KEGG reaction, so a group may be only a fragment of its pathway. Arrows are two-way because the pipeline did not curate directions.

1. 6-phospho-D-gluconate:NADP+ 2-oxidoreductase (decarboxylating), EC 1.1.1.-, 1.1.1.44
   CO(2) + D-ribulose 5-phosphate(2-) + NADPH <-> 6-phosphonatooxy-D-gluconate + NADP(+)  (intracellular)
   Genes: L2B8200_00066 or MetaCyc_GJU4_67_MONOMER

2. D-glucose-6-phosphate:NADP+ 1-oxidoreductase, EC 1.1.1.49
   H(+) + 6-O-phosphono-D-glucono-1,5-lactone + NADPH <-> NADP(+) + beta-D-glucose 6-phosphate(2-)  (intracellular)
   Genes: L2B8200_00186 or MetaCyc_GJU4_194_MONOMER

3. L-cysteinylglycine dipeptidase, EC 3.4.11.1, 3.4.11.2, 3.4.11.23, 3.4.13.-, 3.4.13.18, 3.4.13.3
   H2O + L-cysteinylglycine <-> glycine + L-cysteine zwitterion  (intracellular)
   Genes: L2B8200_00047

4. R04951, EC 3.4.11.1, 3.4.11.2, 3.4.11.23, 3.4.13.-
   H2O + R-S-Cysteinylglycine <-> S-alkyl-L-cysteine + glycine  (intracellular)
   Genes: L2B8200_00047